Exchange and demand reactions in an organism or community that the file does not name
Subsystem of 978 (emmaatlls/git_repository_emma), a genome-scale metabolic model of an organism or community that the file does not name. It holds 11 reactions.

Boundary reactions, extracellular space, both ways: Trans 4 Hydroxy L proline; Arbutin 6-phosphate; D-Galacturonate; D-Malate; Oxalate; L-Rhamnose; Salicylate.
Boundary reactions, cytosol, leaves the system: Heme O C49H56FeN4O5; Lipoate (protein bound); (2R,4S)-2-methyl-2,3,3,4-tetrahydroxytetrahydrofuran; Siroheme.